6-hydroxymethyl-dihydropterin diphosphate biosynthesis I in Klebsiella pneumoniae subsp. pneumoniae HS11286
Subsystem of Klebsiella_pneumoniae_subsp._pneumoniae_HS11286_Metacyc (JunGeng/Microbiota-D3), a genome-scale metabolic model of Klebsiella pneumoniae subsp. pneumoniae HS11286. It holds 4 reactions and 4 genes.

reaction | equation | compartment | EC | gene rule | PMID
dihydroneopterin aldolase;7,8-dihydroneopterin aldolase | 7,8-dihydroneopterin → 6-(hydroxymethyl)-7,8-dihydropterin + glycolaldehyde | system | 4.1.2.25 | KPHS_45910 [YP_005228891.1] | -
2-amino-4-hydroxy-6-hydroxymethyldihydropteridine pyrophosphokinase;ATP:2-amino-4-hydroxy-6-hydroxymethyl-7,8-dihydropteridine 6-diphosphotransferase;2-amino-4-hydroxy-6-hydroxymethyldihydropteridine diphosphokinase;6-hydroxymethyl-7,8-dihydropterin pyrophosphokinase | 6-(hydroxymethyl)-7,8-dihydropterin + ATP → AMP + (7,8-dihydropterin-6-yl)methyl diphosphate + H+ | system | 2.7.6.3 | KPHS_08690 [YP_005225169.1] | -
GTP cyclohydrolase;GTP cyclohydrolase I | GTP + H2O → 7,8-dihydroneopterin 3'-triphosphate + formate + H+ | system | 3.5.4.16 | KPHS_36540 [YP_005227954.1] | -
dihydroneopterin triphosphate pyrophosphohydrolase | 7,8-dihydroneopterin 3'-triphosphate + H2O → 7,8-dihydroneopterin 3'-phosphate + diphosphate + H+ | system | 3.6.1.67 | KPHS_34000 [YP_005227700.1] | -

Genes: KPHS_08690, KPHS_34000, KPHS_45910, KPHS_36540